One subsystem of E_coli_K12_iJO1366 (ankueken/SCC), a genome-scale metabolic model of Escherichia coli str. K-12 substr. MG1655: 14 reactions and 15 genes.

1. D-serine dehydrogenase
   NADP+ + D-Serine <=> 2-Aminomalonate semialdehyde + H+ + NADPH  (cytosol)
   Genes: ydfG [b1539]

2. L-serine dehydrogenase, EC 1.1.1.276
   NADP+ + L-Serine <=> 2-Aminomalonate semialdehyde + H+ + NADPH  (cytosol)
   Genes: ydfG [b1539]

3. glycerate kinase, EC 2.7.1.31
   ATP + (R)-Glycerate => D-Glycerate 2-phosphate + ADP + H+  (cytosol)
   Genes: garK [b3124]

4. N-methyltryptophan oxidase, EC 1.5.3.2
   N-Methyltryptophan + H2O + O2 => Formaldehyde + Hydrogen peroxide + L-Tryptophan  (cytosol)
   Genes: solA [b1059]

5. phosphoglycerate dehydrogenase, EC 1.1.1.95
   3-Phospho-D-glycerate + NAD+ => 3-Phosphohydroxypyruvate + H+ + NADH  (cytosol)
   Genes: serA [b2913]

6. phosphoserine transaminase, EC 2.6.1.52
   3-Phosphohydroxypyruvate + L-Glutamate => 2-Oxoglutarate + O-Phospho-L-serine  (cytosol)
   Genes: serC [b0907]

7. phosphoserine phosphatase (L-serine), EC 3.1.3.3
   H2O + O-Phospho-L-serine => Phosphate + L-Serine  (cytosol)
   Genes: serB [b4388]

8. glycine hydroxymethyltransferase, reversible, EC 2.1.2.1
   L-Serine + 5,6,7,8-Tetrahydrofolate <=> Glycine + H2O + 5,10-Methylenetetrahydrofolate  (cytosol)
   Genes: glyA [b2551]

9. glycine C-acetyltransferase, EC 2.3.1.29
   Acetyl-CoA + Glycine <=> L-2-Amino-3-oxobutanoate + CoA  (cytosol)
   Genes: kbl [b3617]

10. L-serine deaminase, EC 4.3.1.17
   L-Serine => Ammonium + Pyruvate  (cytosol)
   Genes: tdcG [b4471] or sdaA [b1814] or sdaB [b2797] or tnaA [b3708]

11. phospho-L-serine phosphatase (periplasmic), EC 3.1.3.3
   H2O + O-Phospho-L-serine => Phosphate + L-Serine  (periplasm)
   Genes: aphA [b4055]

12. sarcosine oxidase, EC 1.5.3.1
   H2O + O2 + Sarcosine => Formaldehyde + Glycine + Hydrogen peroxide  (cytosol)
   Genes: solA [b1059]

13. D-serine deaminase, EC 4.3.1.18
   D-Serine => Ammonium + Pyruvate  (cytosol)
   Genes: dsdA [b2366]

14. L-threonine dehydrogenase, EC 1.1.1.103
   NAD+ + L-Threonine => L-2-Amino-3-oxobutanoate + H+ + NADH  (cytosol)
   Genes: tdh [b3616]

Genes: ydfG, glyA, kbl, garK, solA, serA, serC, serB, aphA, dsdA, tdcG, sdaA, sdaB, tnaA, tdh

Subsystem: Glycine and Serine Metabolism